Cardiolipin Biosynthesis CL(20:5(5Z,8Z,11Z,14Z,17Z)/18:1(9Z)/22:6(4Z,7Z,10Z,13Z,16Z,19Z)/18:0) (SMP0700473)

Organism: Rattus norvegicus
Category: Metabolite Pathway / Metabolic

Summary
Cardiolipin (CL) is an important component of the inner mitochondrial membrane where it constitutes about 20% of the total lipid composition. It is essential for the optimal function of numerous enzymes that are involved in mitochondrial energy metabolism (Wikipedia). Cardiolipin biosynthesis occurs mainly in the mitochondria, but there also exists an alternative synthesis route for CDP-diacylglycerol that takes place in the endoplasmic reticulum. This second route may supplement this pathway. All membrane-localized enzymes are coloured dark green in the image. First, dihydroxyacetone phosphate (or glycerone phosphate) from glycolysis is used by the cytosolic enzyme glycerol-3-phosphate dehydrogenase [NAD(+)] to synthesize sn-glycerol 3-phosphate. Second, the mitochondrial outer membrane enzyme glycerol-3-phosphate acyltransferase esterifies an acyl-group to the sn-1 position of sn-glycerol 3-phosphate to form 1-acyl-sn-glycerol 3-phosphate (lysophosphatidic acid or LPA). Third, the enzyme 1-acyl-sn-glycerol-3-phosphate acyltransferase converts LPA into phosphatidic acid (PA or 1,2-diacyl-sn-glycerol 3-phosphate) by esterifying an acyl-group to the sn-2 position of the glycerol backbone. PA is then transferred to the inner mitochondrial membrane to continue cardiolipin synthesis. Fourth, magnesium-dependent phosphatidate cytidylyltransferase catalyzes the conversion of PA into CDP-diacylglycerol. Fifth, CDP-diacylglycerol--glycerol-3-phosphate 3-phosphatidyltransferase synthesizes phosphatidylglycerophosphate (PGP). Sixth, phosphatidylglycerophosphatase and protein-tyrosine phosphatase dephosphorylates PGP to form phosphatidylglycerol (PG). Last, cardiolipin synthase catalyzes the synthesis of cardiolipin by transferring a phosphatidyl group from a second CDP-diacylglycerol to PG. It requires a divalent metal cation cofactor.

References
PMID 15057822, PMID 22673903, PMID 15489334, PMID 15632090